Base excision repair - Staphylococcus xylosus HKUOPL8
KEGG pathway sxy03410
Organism: Staphylococcus xylosus HKUOPL8 (Prokaryotes > Bacteria > Bacilli > Staphylococcus)
The steps and any description are KEGG's general ones. This genome's genes are matched to them by orthology.
Class: Genetic Information Processing > Replication and repair

[Genes]
BE24_04640: endonuclease III [K10773; EC 3.2.2.-, 4.2.99.18]
BE24_00695: uracil-DNA glycosylase [K03648; EC 3.2.2.27]
BE24_07260: adenine glycosylase [K03575; EC 3.2.2.31]
BE24_09170: 3-methyladenine DNA glycosylase [K03652; EC 3.2.2.21]
BE24_06085: formamidopyrimidine-DNA glycosylase [K10563; EC 3.2.2.23, 4.2.99.18]
BE24_05970: DNA-3-methyladenine glycosylase [K01246; EC 3.2.2.20]
BE24_05125: endonuclease IV [K01151; EC 3.1.21.2]
BE24_06090: DNA polymerase I [K02335; EC 2.7.7.7]
BE24_05855: single-stranded-DNA exonuclease [K07462; EC 3.1.-.-]
ligA (BE24_07435): NAD-dependent DNA ligase LigA [K01972; EC 6.5.1.2]
